One subsystem of blankName (kaist-sbml/BtaSBML2964), a genome-scale metabolic model of Homo sapiens: 10 reactions and 4 genes.

1. superoxide:superoxide oxidoreductase, EC 1.15.1.1
   2 H+ + 2 O2- → H2O2 + O2  (cytosol)
   Genes: SOD3 or SOD2 or SOD1
   Evidence: PMID 17603022, 6240978, 7876265
   KEGG R00275; MetaNetX MNXR104498

2. hydrogen-peroxide:hydrogen-peroxide oxidoreductase, EC 1.11.1.6
   2 H2O2 → 2 H2O + O2  (cytosol)
   Genes: CAT
   Evidence: PMID 12054464, 1657986
   Rhea 20310, 20309; KEGG R00009; MetaNetX MNXR96455

3. hydrogen-peroxide:hydrogen-peroxide oxidoreductase, EC 1.11.1.6
   2 H2O2 → 2 H2O + O2  (mitochondria)
   Genes: CAT
   Evidence: PMID 12054464, 1657986
   Rhea 20310, 20309; KEGG R00009; MetaNetX MNXR96455

4. bilirubin-glucuronoside:bilirubin-glucuronoside D-glucuronosyltransferase, EC 2.4.1.95
   bilirubin + bilirubin-bisglucuronoside → 2 bilirubin-monoglucuronoside  (endoplasmic reticulum)
   KEGG R00062; MetaNetX MNXR106368

5. MAR06608
   hydroxide ⇌ hydroxyl radical  (cytosol)

6. superoxide:superoxide oxidoreductase, EC 1.15.1.1
   2 H+ + 2 O2- → H2O2 + O2  (extracellular)
   Genes: SOD3
   Rhea 20697, 20696; KEGG R00275; MetaNetX MNXR104498

7. superoxide:superoxide oxidoreductase, EC 1.15.1.1
   2 H+ + 2 O2- → H2O2 + O2  (mitochondria)
   Genes: SOD2
   KEGG R00275; MetaNetX MNXR104498

8. superoxide:superoxide oxidoreductase, EC 1.15.1.1
   2 H+ + 2 O2- → H2O2 + O2  (nucleus)
   Genes: SOD1
   Rhea 20697, 20696; KEGG R00275; MetaNetX MNXR104498

9. superoxide:superoxide oxidoreductase, EC 1.15.1.1
   2 H+ + 2 O2- → H2O2 + O2  (peroxisome)
   Genes: SOD1
   Rhea 20697, 20696; KEGG R00275; MetaNetX MNXR104498

10. Catalase
   2 H2O2 → 2 H2O + O2  (endoplasmic reticulum)
   Rhea 20310, 20309

Genes: SOD3, SOD2, SOD1, CAT

Subsystem: ROS detoxification